One subsystem of GCA_006742065.1 (dienerlab/2026_strain_course), a genome-scale metabolic model of an organism or community that the file does not name: 82 reactions and 8 genes.

- H+ + NADH + (2E)-Dodecenoyl-[acp] → NAD + Dodecanoyl-ACP in the cytosol. Dodecanoyl-[acyl-carrier protein]:malonyl-CoA C-acyltransferase(decarboxylating, oxoacyl- and enoyl-reducing) (EC 1.3.1.9), encoded by AP019716_1_2532 or AP019716_1_594.
- H+ + Dodecanoyl-ACP + Malonyl-acyl-carrierprotein- → CO2 + 3-oxotetradecanoyl-acp + ACP in the cytosol. dodecanoyl-[acyl-carrier-protein]:malonyl-[acyl-carrier-protein] C-acyltransferase (decarboxylating) (EC 2.3.1.179, 2.3.1.41), encoded by AP019716_1_2529 or AP019716_1_2530 or AP019716_1_2534 or AP019716_1_594.
- NADP + HMA ⇌ H+ + NADPH + 3-oxotetradecanoyl-acp in the cytosol. (3R)-3-Hydroxytetradecanoyl-[acyl-carrier-protein]:NADP+ oxidoreductase (EC 1.1.1.100), encoded by AP019716_1_2530 or AP019716_1_594.
- Acetyl-CoA + ACP ⇌ CoA + Acetyl-ACP in the cytosol. acetyl-CoA:[acyl-carrier-protein] S-acetyltransferase (EC 2.3.1.180), encoded by AP019716_1_2530 or AP019716_1_2534 or AP019716_1_594.
- H+ + Malonyl-acyl-carrierprotein- + Acetyl-ACP → CO2 + Acetoacetyl-ACP + ACP in the cytosol. Acyl-[acyl-carrier-protein]:malonyl-[acyl-carrier-protein] C-acyltransferase (decarboxylating) (EC 2.3.1.179, 2.3.1.41), encoded by AP019716_1_2529 or AP019716_1_2530 or AP019716_1_2534 or AP019716_1_594.
- NADP + (R)-3-Hydroxybutanoyl-[acyl-carrier protein] ⇌ H+ + NADPH + Acetoacetyl-ACP in the cytosol. (3R)-3-Hydroxybutanoyl-[acyl-carrier protein]:NADP+ oxidoreductase (EC 1.1.1.100), encoded by AP019716_1_2530 or AP019716_1_594.
- Malonyl-CoA + ACP → CoA + Malonyl-acyl-carrierprotein- in the cytosol. Malonyl-CoA:[acyl-carrier-protein] S-malonyltransferase (EC 2.3.1.85, 2.3.1.86), encoded by AP019716_1_2530 or AP019716_1_2531 or AP019716_1_594.
- H+ + Octanoyl-ACP + Malonyl-acyl-carrierprotein- → CO2 + 3-oxodecanoyl-acp + ACP in the cytosol. Octanoyl-[acyl-carrier protein]:malonyl-[acyl-carrier-protein] C-acyltransferase (decarboxylating) (EC 2.3.1.179, 2.3.1.41), encoded by AP019716_1_2529 or AP019716_1_2530 or AP019716_1_2534 or AP019716_1_594.
- H+ + NADPH + 3-oxodecanoyl-acp → NADP + (R)-3-Hydroxydecanoyl-[acyl-carrier protein] in the cytosol. (3R)-3-Hydroxydecanoyl-[acyl-carrier-protein]:NADP+ oxidoreductase (EC 1.1.1.100), encoded by AP019716_1_2530 or AP019716_1_594.
- (R)-3-Hydroxydecanoyl-[acyl-carrier protein] ⇌ H2O + (2E)-Decenoyl-[acp] in the cytosol. (3R)-3-Hydroxybutanoyl-[acyl-carrier-protein] hydro-lyase (EC 4.2.1.59), encoded by AP019716_1_2527 or AP019716_1_2530 or AP019716_1_594.
- H+ + NADH + (2E)-Decenoyl-[acp] → NAD + Decanoyl-ACP in the cytosol. Decanoyl-[acyl-carrier protein]:malonyl-CoA C-acyltransferase(decarboxylating, oxoacyl- and enoyl-reducing) (EC 1.3.1.9), encoded by AP019716_1_2532 or AP019716_1_594.
- H+ + Decanoyl-ACP + Malonyl-acyl-carrierprotein- → CO2 + 3-oxododecanoyl-acp + ACP in the cytosol. Decanoyl-[acyl-carrier protein]:malonyl-[acyl-carrier-protein] C-acyltransferase (decarboxylating) (EC 2.3.1.179, 2.3.1.41), encoded by AP019716_1_2529 or AP019716_1_2530 or AP019716_1_2534 or AP019716_1_594.
- NADP + D-3-Hydroxydodecanoyl-[acp] ⇌ H+ + NADPH + 3-oxododecanoyl-acp in the cytosol. (3R)-3-Hydroxydodecanoyl-[acyl-carrier-protein]:NADP+ oxidoreductase (EC 1.1.1.100), encoded by AP019716_1_2530 or AP019716_1_594.
- H+ + Myristoyl-ACP + Malonyl-acyl-carrierprotein- → CO2 + 3-oxohexadecanoyl-acp + ACP in the cytosol. Tetradecanoyl-[acyl-carrier protein]:malonyl-[acyl-carrier-protein] C-acyltransferase (decarboxylating) (EC 2.3.1.179, 2.3.1.41), encoded by AP019716_1_2529 or AP019716_1_2530 or AP019716_1_2534 or AP019716_1_594.
- NADP + R-3-hydroxypalmitoyl-acyl-carrierprotein- ⇌ H+ + NADPH + 3-oxohexadecanoyl-acp in the cytosol. (3R)-3-Hydroxypalmitoyl-[acyl-carrier-protein]:NADP+ oxidoreductase (EC 1.1.1.100), encoded by AP019716_1_2530 or AP019716_1_594.
- H+ + Butyryl-ACP + Malonyl-acyl-carrierprotein- → CO2 + 3-Oxohexanoyl-[acp] + ACP in the cytosol. butyryl-[acyl-carrier protein]:malonyl-[acyl-carrier-protein] C-acyltransferase (decarboxylating) (EC 2.3.1.179, 2.3.1.41), encoded by AP019716_1_2529 or AP019716_1_2530 or AP019716_1_2534 or AP019716_1_594.
- NADP + D-3-Hydroxyhexanoyl-[acp] ⇌ H+ + NADPH + 3-Oxohexanoyl-[acp] in the cytosol. (3R)-3-Hydroxyhexanoyl-[acyl-carrier-protein]:NADP+ oxidoreductase (EC 1.1.1.100), encoded by AP019716_1_2530 or AP019716_1_594.
- H+ + Hexanoyl-ACP + Malonyl-acyl-carrierprotein- → CO2 + 3-oxooctanoyl-acp + ACP in the cytosol. hexanoyl-[acyl-carrier protein]:malonyl-[acyl-carrier-protein] C-acyltransferase (decarboxylating) (EC 2.3.1.179, 2.3.1.41), encoded by AP019716_1_2529 or AP019716_1_2530 or AP019716_1_2534 or AP019716_1_594.
- NADP + (R)-3-Hydroxyoctanoyl-[acyl-carrier protein] ⇌ H+ + NADPH + 3-oxooctanoyl-acp in the cytosol. (3R)-3-Hydroxyoctanoyl-[acyl-carrier-protein]:NADP+ oxidoreductase (EC 1.1.1.100), encoded by AP019716_1_2530 or AP019716_1_594.
- H+ + Malonyl-acyl-carrierprotein- + cis-dec-3-enoyl-[acyl-carrier protein] → CO2 + ACP + 3-oxo-cis-dodec-5-enoyl-[acyl-carrier protein] in the cytosol. 3-oxoacyl-[acyl-carrier-protein] synthase (n-C12:1) (EC 2.3.1.179, 2.3.1.41), encoded by AP019716_1_2529.
- H+ + NADPH + 3-oxo-cis-dodec-5-enoyl-[acyl-carrier protein] ⇌ NADP + (R)-3-hydroxy-cis-dodec-5-enoyl-[acyl-carrier protein] in the cytosol. 3-oxoacyl-[acyl-carrier-protein] reductase (n-C12:1) (EC 1.1.1.100), encoded by AP019716_1_2530.
- (R)-3-hydroxy-cis-dodec-5-enoyl-[acyl-carrier protein] → H2O + trans-3-cis-5-dodecenoyl-[acyl-carrier protein] in the cytosol. 3-hydroxyacyl-[acyl-carrier-protein] dehydratase (n-C12:1) (EC 4.2.1.59), encoded by AP019716_1_2527.
- H+ + NADH + trans-3-cis-5-dodecenoyl-[acyl-carrier protein] ⇌ NAD + cis-dodec-5-enoyl-[acyl-carrier protein] in the cytosol. enoyl-[acyl-carrier-protein] reductase (NADH) (n-C12:1) (EC 1.3.1.9), encoded by AP019716_1_2532.
- H+ + Malonyl-acyl-carrierprotein- + cis-dodec-5-enoyl-[acyl-carrier protein] → CO2 + ACP + 3-oxo-cis-myristol-7-eoyl-[acyl-carrier protein] in the cytosol. 3-oxoacyl-[acyl-carrier-protein] synthase (n-C14:1) (EC 2.3.1.179, 2.3.1.41), encoded by AP019716_1_2529.
- H+ + NADPH + 3-oxo-cis-myristol-7-eoyl-[acyl-carrier protein] ⇌ NADP + (R)-3-hydroxy-cis-myristol-7-eoyl-[acyl-carrier protein] in the cytosol. 3-oxoacyl-[acyl-carrier-protein] reductase (n-C14:1) (EC 1.1.1.100), encoded by AP019716_1_2530.
- (R)-3-hydroxy-cis-myristol-7-eoyl-[acyl-carrier protein] → H2O + trans-3-cis-7-myristoleoyl-[acyl-carrier protein] in the cytosol. 3-hydroxyacyl-[acyl-carrier-protein] dehydratase (n-C14:1) (EC 4.2.1.59), encoded by AP019716_1_2527.
- H+ + NADH + trans-3-cis-7-myristoleoyl-[acyl-carrier protein] ⇌ NAD + Tetradecenoyl-ACP in the cytosol. enoyl-[acyl-carrier-protein] reductase (NADH) (n-C14:1) (EC 1.3.1.9), encoded by AP019716_1_2532.
- H+ + Malonyl-acyl-carrierprotein- + Tetradecenoyl-ACP → CO2 + ACP + 3-oxo-cis-palm-9-eoyl-[acyl-carrier protein] in the cytosol. 3-oxoacyl-[acyl-carrier-protein] synthase (n-C16:1) (EC 2.3.1.179, 2.3.1.41), encoded by AP019716_1_2529.
- H+ + NADPH + 3-oxo-cis-palm-9-eoyl-[acyl-carrier protein] ⇌ NADP + (R)-3-hydroxy-cis-palm-9-eoyl-[acyl-carrier protein] in the cytosol. 3-oxoacyl-[acyl-carrier-protein] reductase (n-C16:1) (EC 1.1.1.100), encoded by AP019716_1_2530.
- (R)-3-hydroxy-cis-palm-9-eoyl-[acyl-carrier protein] → H2O + trans-3-cis-9-palmitoleoyl-[acyl-carrier protein] in the cytosol. 3-hydroxyacyl-[acyl-carrier-protein] dehydratase (n-C16:1) (EC 4.2.1.59), encoded by AP019716_1_2527.
- H+ + NADH + trans-3-cis-9-palmitoleoyl-[acyl-carrier protein] ⇌ NAD + Hexadecenoyl-ACP in the cytosol. enoyl-[acyl-carrier-protein] reductase (NADH) (n-C16:1) (EC 1.3.1.9), encoded by AP019716_1_2532.
- H+ + Malonyl-acyl-carrierprotein- + Hexadecenoyl-ACP → CO2 + ACP + 3-oxo-cis-vacc-11-enoyl-[acyl-carrier protein] in the cytosol. 3-oxoacyl-[acyl-carrier-protein] synthase (n-C18:1) (EC 2.3.1.179, 2.3.1.41), encoded by AP019716_1_2529.
- H+ + NADPH + 3-oxo-cis-vacc-11-enoyl-[acyl-carrier protein] ⇌ NADP + (R)-3-hydroxy-cis-vacc-11-enoyl-[acyl-carrier protein] in the cytosol. 3-oxoacyl-[acyl-carrier-protein] reductase (n-C18:1) (EC 1.1.1.100), encoded by AP019716_1_2530.
- (R)-3-hydroxy-cis-vacc-11-enoyl-[acyl-carrier protein] → H2O + trans-3-cis-11-vacceoyl-[acyl-carrier protein] in the cytosol. 3-hydroxyacyl-[acyl-carrier-protein] dehydratase (n-C18:1) (EC 4.2.1.59), encoded by AP019716_1_2527.
- H+ + NADH + trans-3-cis-11-vacceoyl-[acyl-carrier protein] ⇌ NAD + Octadecenoyl-ACP in the cytosol. enoyl-[acyl-carrier-protein] reductase (NADH) (n-C18:1) (EC 1.3.1.9), encoded by AP019716_1_2532.
- H+ + Malonyl-acyl-carrierprotein- + Palmitoyl-ACP → CO2 + ACP + 3-Oxooctadecanoyl-[acyl-carrier protein] in the cytosol. 3-oxoacyl-[acyl-carrier-protein] synthase (n-C18:0) (EC 2.3.1.179, 2.3.1.41), encoded by AP019716_1_2529.
- H+ + NADPH + 3-Oxooctadecanoyl-[acyl-carrier protein] ⇌ NADP + R-3-Hydroxyoctadecanoyl-acyl-carrierprotein- in the cytosol. 3-oxoacyl-[acyl-carrier-protein] reductase (n-C18:0) (EC 1.1.1.100), encoded by AP019716_1_2530.
- R-3-Hydroxyoctadecanoyl-acyl-carrierprotein- → H2O + trans-octadec-2-enoyl-[acyl-carrier protein] in the cytosol. 3-hydroxyacyl-[acyl-carrier-protein] dehydratase (n-C18:0) (EC 4.2.1.59), encoded by AP019716_1_2527.
- 12 H+ + 8 NADPH + 4 Malonyl-acyl-carrierprotein- + Iso-C6:0 ACP → 4 H2O + 4 CO2 + 8 NADP + 4 ACP + Iso-C14:0 ACP in the cytosol. b-ketoacyl synthetase (Iso-C14:0) (EC 2.3.1.179, 2.3.1.41), encoded by AP019716_1_2529.
- 12 H+ + 8 NADPH + 4 Malonyl-acyl-carrierprotein- + Iso-C7:0 ACP → 4 H2O + 4 CO2 + 8 NADP + 4 ACP + iso-C15:0 ACP in the cytosol. b-ketoacyl synthetase (Iso-C15:0) (EC 2.3.1.179, 2.3.1.41), encoded by AP019716_1_2529.
- 15 H+ + 10 NADPH + 5 Malonyl-acyl-carrierprotein- + Fatty Acid (n-C5:0 ACP) → 5 H2O + 5 CO2 + 10 NADP + 5 ACP + pentadecanoyl-ACP (n-C15:0ACP) in the cytosol. b-ketoacyl synthetase (C15:0) (EC 2.3.1.179, 2.3.1.41), encoded by AP019716_1_2529.
- 15 H+ + 10 NADPH + 5 Malonyl-acyl-carrierprotein- + Iso-C6:0 ACP → 5 H2O + 5 CO2 + 10 NADP + 5 ACP + Iso-C16:0 ACP in the cytosol. b-ketoacyl synthetase (Iso-C16:0) (EC 2.3.1.179, 2.3.1.41), encoded by AP019716_1_2529.
- 18 H+ + 12 NADPH + 6 Malonyl-acyl-carrierprotein- + Fatty Acid (n-C5:0 ACP) → 6 H2O + 6 CO2 + 12 NADP + 6 ACP + heptadecanoyl-ACP (n-C17:0ACP) in the cytosol. b-ketoacyl synthetase (C17:0) (EC 2.3.1.179, 2.3.1.41), encoded by AP019716_1_2529.
- (R)-3-Hydroxybutanoyl-[acyl-carrier protein] → H2O + But-2-enoyl-[acyl-carrier protein] in the cytosol. (3R)-3-Hydroxybutanoyl-[acyl-carrier-protein] hydro-lyase (EC 4.2.1.59), encoded by AP019716_1_2527.
- H+ + NADH + But-2-enoyl-[acyl-carrier protein] → NAD + Butyryl-ACP in the cytosol. Butyryl-[acyl-carrier protein]:malonyl-CoA C-acyltransferase(decarboxylating, oxoacyl- and enoyl-reducing) (EC 1.3.1.9), encoded by AP019716_1_2532 or AP019716_1_594.
- (R)-3-Hydroxyacyl-[acyl-carrier protein] ⇌ H2O + But-2-enoyl-[acyl-carrier protein] in the cytosol. 3-hydroxyacyl-[acyl-carrier-protein] dehydratase (n-C4:0) (EC 4.2.1.59), encoded by AP019716_1_2527.
- D-3-Hydroxyhexanoyl-[acp] ⇌ H2O + (2E)-Hexenoyl-[acp] in the cytosol. (3R)-3-Hydroxybutanoyl-[acyl-carrier-protein] hydro-lyase (EC 4.2.1.59), encoded by AP019716_1_2527 or AP019716_1_2530 or AP019716_1_594.
- H+ + NADH + (2E)-Hexenoyl-[acp] → NAD + Hexanoyl-ACP in the cytosol. Hexanoyl-[acyl-carrier protein]:malonyl-CoA C-acyltransferase(decarboxylating, oxoacyl- and enoyl-reducing) (EC 1.3.1.9), encoded by AP019716_1_2532 or AP019716_1_594.
- R-3-hydroxypalmitoyl-acyl-carrierprotein- ⇌ H2O + (2E)-Hexadecenoyl-[acp] in the cytosol. (3R)-3-Hydroxypalmitoyl-[acyl-carrier-protein] hydro-lyase (EC 4.2.1.59), encoded by AP019716_1_2527 or AP019716_1_2530 or AP019716_1_594.
- H+ + NADH + (2E)-Hexadecenoyl-[acp] → NAD + hexadecanoyl-acp in the cytosol. Hexadecanoyl-[acyl-carrier protein]:malonyl-CoA C-acyltransferase(decarboxylating, oxoacyl- and enoyl-reducing) (EC 1.3.1.9), encoded by AP019716_1_2532 or AP019716_1_594.
- H+ + NADH + (2E)-Hexadecenoyl-[acp] → NAD + Palmitoyl-ACP in the cytosol. trans hexadecenoyl-[acp] reductase (EC 1.3.1.9), encoded by AP019716_1_2532.
- (R)-3-Hydroxyoctanoyl-[acyl-carrier protein] → H2O + (2E)-Octenoyl-[acp] in the cytosol. (3R)-3-Hydroxybutanoyl-[acyl-carrier-protein] hydro-lyase (EC 4.2.1.59), encoded by AP019716_1_2527 or AP019716_1_2530 or AP019716_1_594.
- H+ + NADH + (2E)-Octenoyl-[acp] → NAD + Octanoyl-ACP in the cytosol. Octanoyl-[acyl-carrier protein]:malonyl-CoA C-acyltransferase(decarboxylating, oxoacyl- and enoyl-reducing) (EC 1.3.1.9), encoded by AP019716_1_2532 or AP019716_1_594.
- HMA ⇌ H2O + (2E)-Tetradecenoyl-[acp] in the cytosol. (3R)-3-Hydroxypalmitoyl-[acyl-carrier-protein] hydro-lyase (EC 4.2.1.59), encoded by AP019716_1_2527 or AP019716_1_2530 or AP019716_1_594.
- H+ + NADH + (2E)-Tetradecenoyl-[acp] → NAD + Myristoyl-ACP in the cytosol. Tetradecanoyl-[acyl-carrier protein]:malonyl-CoA C-acyltransferase(decarboxylating, oxoacyl- and enoyl-reducing) (EC 1.3.1.9), encoded by AP019716_1_2532 or AP019716_1_594.
- H+ + NADPH + 4-methyl-3-oxo-hexanoyl-ACP ⇌ NADP + 4-methyl-3-hydroxy-hexanoyl-ACP in the cytosol. 4-methyl-3-oxo-hexanoyl-ACP:NADP+ oxidoreductase (EC 1.1.1.100), encoded by AP019716_1_2530.
- H+ + NADPH + 6-methyl-3-oxo-octanoyl-ACP ⇌ NADP + 6-methyl-3-hydroxy-octanoyl-ACP in the cytosol. 6-methyl-3-oxo-octanoyl-ACP:NADP+ oxidoreductase (EC 1.1.1.100), encoded by AP019716_1_2530.
- H+ + NADPH + 8-methyl-3-oxo-decanoyl-ACP ⇌ NADP + 8-methyl-3-hydroxy-decanoyl-ACP in the cytosol. 8-methyl-3-oxo-decanoyl-ACP:NADP+ oxidoreductase (EC 1.1.1.100), encoded by AP019716_1_2530.
- H+ + NADPH + 10-methyl-3-oxo-dodecanoyl-ACP ⇌ NADP + 10-methyl-3-hydroxy-dodecanoyl-ACP in the cytosol. 10-methyl-3-oxo-dodecanoyl-ACP:NADP+ oxidoreductase (EC 1.1.1.100), encoded by AP019716_1_2530.
- H+ + NADPH + 12-methyl-3-oxo-tetra-decanoyl-ACP ⇌ NADP + 12-methyl-3-hydroxy-tetra-decanoyl-ACP in the cytosol. 12-methyl-3-oxo-tetra-decanoyl-ACP:NADP+ oxidoreductase (EC 1.1.1.100), encoded by AP019716_1_2530.
- H+ + NADPH + 14-methyl-3-oxo-hexa-decanoyl-ACP ⇌ NADP + 14-methyl-3-hydroxy-hexa-decanoyl-ACP in the cytosol. 14-methyl-3-oxo-hexa-decanoyl-ACP:NADP+ oxidoreductase (EC 1.1.1.100), encoded by AP019716_1_2530.
- H+ + NADPH + 5-methyl-3-oxo-hexanoyl-ACP ⇌ NADP + 5-methyl-3-hydroxy-hexanoyl-ACP in the cytosol. 5-methyl-3-oxo-hexanoyl-ACP:NADP+ oxidoreductase (EC 1.1.1.100), encoded by AP019716_1_2530.
- H+ + NADPH + 7-methyl-3-oxo-octanoyl-ACP ⇌ NADP + 7-methyl-3-hydroxy-octanoyl-ACP in the cytosol. 7-methyl-3-oxo-octanoyl-ACP:NADP+ oxidoreductase (EC 1.1.1.100), encoded by AP019716_1_2530.
- H+ + NADPH + 9-methyl-3-oxo-decanoyl-ACP ⇌ NADP + 9-methyl-3-hydroxy-decanoyl-ACP in the cytosol. 9-methyl-3-oxo-decanoyl-ACP:NADP+ oxidoreductase (EC 1.1.1.100), encoded by AP019716_1_2530.
- H+ + NADPH + 11-methyl-3-oxo-dodecanoyl-ACP ⇌ NADP + 11-methyl-3-hydroxy-dodecanoyl-ACP in the cytosol. 11-methyl-3-oxo-dodecanoyl-ACP:NADP+ oxidoreductase (EC 1.1.1.100), encoded by AP019716_1_2530.
- H+ + NADPH + 13-methyl-3-oxo-tetra-decanoyl-ACP ⇌ NADP + 13-methyl-3-hydroxy-tetra-decanoyl-ACP in the cytosol. 13-methyl-3-oxo-tetra-decanoyl-ACP:NADP+ oxidoreductase (EC 1.1.1.100), encoded by AP019716_1_2530.
- H+ + NADPH + 15-methyl-3-oxo-hexa-decanoyl-ACP ⇌ NADP + 15-methyl-3-hydroxy-hexa-decanoyl-ACP in the cytosol. 15-methyl-3-oxo-hexa-decanoyl-ACP:NADP+ oxidoreductase (EC 1.1.1.100), encoded by AP019716_1_2530.
- H+ + NADPH + 4-methyl-3-oxo-pentanoyl-ACP ⇌ NADP + 4-methyl-3-hydroxy-pentanoyl-ACP in the cytosol. 4-methyl-3-oxo-pentanoyl-ACP:NADP+ oxidoreductase (EC 1.1.1.100), encoded by AP019716_1_2530.
- H+ + NADPH + 6-methyl-3-oxo-heptanoyl-ACP ⇌ NADP + 6-methyl-3-hydroxy-heptanoyl-ACP in the cytosol. 6-methyl-3-oxo-heptanoyl-ACP:NADP+ oxidoreductase (EC 1.1.1.100), encoded by AP019716_1_2530.
- H+ + NADPH + 8-methyl-3-oxo-nonanoyl-ACP ⇌ NADP + 8-methyl-3-hydroxy-nonanoyl-ACP in the cytosol. 8-methyl-3-oxo-nonanoyl-ACP:NADP+ oxidoreductase (EC 1.1.1.100), encoded by AP019716_1_2530.
- H+ + NADPH + 10-methyl-3-oxo-undecanoyl-ACP ⇌ NADP + 10-methyl-3-hydroxy-undecanoyl-ACP in the cytosol. 10-methyl-3-oxo-undecanoyl-ACP:NADP+ oxidoreductase (EC 1.1.1.100), encoded by AP019716_1_2530.
- H+ + NADPH + 12-methyl-3-oxo-tridecanoyl-ACP ⇌ NADP + 12-methyl-3-hydroxy-tridecanoyl-ACP in the cytosol. 12-methyl-3-oxo-tridecanoyl-ACP:NADP+ oxidoreductase (EC 1.1.1.100), encoded by AP019716_1_2530.
- H+ + NADPH + 14-methyl-3-oxo-pentadecanoyl-ACP ⇌ NADP + 14-methyl-3-hydroxy-pentadecanoyl-ACP in the cytosol. 14-methyl-3-oxo-pentadecanoyl-ACP:NADP+ oxidoreductase (EC 1.1.1.100), encoded by AP019716_1_2530.
- H+ + NADPH + 3-Oxooctodecanoyl-ACP ⇌ NADP + 3-Hydroxyoctodecanoyl-ACP in the cytosol. 3-Hydroxyoctodecanoyl-ACP:NADP+ oxidoreductase (EC 1.1.1.100), encoded by AP019716_1_2530.
- H+ + NADH + trans-2,3-Dehydroacyl-[acyl-carrier protein] → NAD + Acyl-[acyl-carrier protein] in the cytosol. acyl-[acyl-carrier-protein]:NAD+ oxidoreductase (EC 1.3.1.9), encoded by AP019716_1_2532.
- S-Adenosyl-L-methionine + Phospholipid olefinic fatty acid → H+ + S-Adenosyl-homocysteine + Phospholipid cyclopropane fatty acid in the cytosol. S-Adenosyl-L-methionine:unsaturated-phospholipid methyltransferase (cyclizing) (EC 2.1.1.79), encoded by AP019717_1_551.
- R-3-hydroxypalmitoyl-acyl-carrierprotein- ⇌ H2O + 2-Hexadecenoyl-[acyl-carrier protein] in the cytosol. (3R)-3-Hydroxypalmitoyl-[acyl-carrier protein] hydro-lyase (EC 4.2.1.59), encoded by AP019716_1_2527.
- H+ + NADH + (2E)-Octadecenoyl-[acp] → NAD + Stearoyl-[acyl-carrier protein] in the cytosol. rxn07579 (EC 1.3.1.9), encoded by AP019716_1_2532.
- 2 S-Adenosyl-L-methionine + phosphatidylethanolamine dihexadec-9enoyl → 3 H+ + 2 S-Adenosyl-homocysteine + cyclopropane phosphatidylethanolamine dihexadec-9,10-cyclo-anoyl in the cytosol. cyclopropane fatty acid synthase (Phosphatidylethanolamine, n-C16:0) (EC 2.1.1.79), encoded by AP019717_1_551.
- 2 S-Adenosyl-L-methionine + Phosphatidylglycerol dihexadec-9-enoyl → 2 H+ + 2 S-Adenosyl-homocysteine + cyclopropane phosphatidylglycerol dihexadec-9,10-cyclo-anoyl in the cytosol. cyclopropane fatty acid synthase (Phosphatidylglycerol, n-C16:0) (EC 2.1.1.79), encoded by AP019717_1_551.
- 2 S-Adenosyl-L-methionine + phosphatidylethanolamine dioctadec-11-enoyl → 3 H+ + 2 S-Adenosyl-homocysteine + cyclopropane phosphatidylethanolamine dioctadec-11,12-cyclo-anoyl in the cytosol. cyclopropane fatty acid synthase (Phosphatidylethanolamine, n-C18:0) (EC 2.1.1.79), encoded by AP019717_1_551.
- 2 S-Adenosyl-L-methionine + Phosphatidylglycerol dioctadec-11-enoyl → 2 H+ + 2 S-Adenosyl-homocysteine + cyclopropane phosphatidylglycerol dioctadec-11,12-cyclo-anoyl in the cytosol. cyclopropane fatty acid synthase (Phosphatidylglycerol, n-C18:0) (EC 2.1.1.79), encoded by AP019717_1_551.

Subsystem: mycolate biosynthesis